Cysteine and methionine metabolism in an organism or community that the file does not name
Subsystem of iGD1575 (diCenzo-GC/Tn-Core), a genome-scale metabolic model of an organism or community that the file does not name. It holds 11 reactions and 12 genes.
The model file names no subsystems; reactions are grouped by the subsystem or pathway that their identifiers have in BiGG, VMH, KEGG or MetaCyc, so a group may be only a fragment of its pathway.

- L-Homoserine + Succinyl-CoA → CoA + O-Succinyl-L-homoserine in the cytosol. Succinyl-CoA:L-homoserine O-succinyltransferase (EC 2.3.1.46), encoded by smc03797. PROTEIN_ASSOCIATION:metA;KEGG_RID:R01777;PROTEIN_CLASS:2.3.1.46
- H2O + O-Succinyl-L-homoserine → H+ + Succinate + NH3 + 2-Oxobutyrate in the cytosol. O-Succinyl-L-homoserine succinate-lyase (adding cysteine) (EC 2.5.1.48, 4.3.1.-), encoded by smc02595 or smc01976 or smc01666. PROTEIN_ASSOCIATION:(metB or smc01976 or mdeA);KEGG_RID:R00999;PROTEIN_CLASS:2.5.1.48
- H2S + O-Succinyl-L-homoserine → H+ + Homocysteine + Succinate in the cytosol. O-Succinyl-L-homoserine succinate-lyase (adding cysteine) (EC 2.5.1.-, 2.5.1.48), encoded by smc02217 or smc01809. PROTEIN_ASSOCIATION:(metZ or smc01809);KEGG_RID:R01288;PROTEIN_CLASS:2.5.1.48
- Homocysteine + 5-Methyltetrahydrofolate ⇌ L-Methionine + Tetrahydrofolate in the cytosol. 5-Methyltetrahydrofolate:L-homocysteine S-methyltransferase (EC 2.1.1.13), encoded by smc03112. PROTEIN_ASSOCIATION:metH;KEGG_RID:R00946;PROTEIN_CLASS:2.1.1.14
- ATP + H2O + L-Methionine → PPi + Phosphate + S-Adenosyl-L-methionine in the cytosol. ATP:L-methione S-adenosyltransferase (EC 2.5.1.6), encoded by smc01109. PROTEIN_ASSOCIATION:metK;KEGG_RID:R00177;PROTEIN_CLASS:2.5.1.6
- H2O + S-Adenosyl-homocysteine ⇌ Homocysteine + Adenosine in the cytosol. S-Adenosyl-L-homocysteine hydrolase (EC 3.3.1.1), encoded by smc02755. PROTEIN_ASSOCIATION:ahcY;KEGG_RID:R00192;PROTEIN_CLASS:3.3.1.1
- Acetyl-CoA + L-Serine → CoA + O-Acetyl-L-serine in the cytosol. serine O-acetyltransferase (EC 2.3.1.30), encoded by smc02113. PROTEIN_ASSOCIATION:cysE;KEGG_RID:R00586;PROTEIN_CLASS:2.3.1.30
- H2S + O-Acetyl-L-serine → H+ + Acetate + L-Cysteine in the cytosol. O3-Acetyl-L-serine acetate-lyase (adding hydrogen sulfide) (EC 2.5.1.47, 2.5.1.65), encoded by smc00421. PROTEIN_ASSOCIATION:cysK1;KEGG_RID:R00897;PROTEIN_CLASS:2.5.1.47
- O-Acetyl-L-homoserine + L-Cysteine ⇌ Acetate + Cystathionine in the cytosol. O-Acetyl-L-homoserine succinate-lyase (adding cysteine) (EC 2.5.1.48), encoded by smc02595 or smc01976 or smc01666. PROTEIN_ASSOCIATION:(metB or smc01976 or mdeA);KEGG_RID:R03217;PROTEIN_CLASS:4.2.99.9
- H2O + L-Cysteine → H2S + Pyruvate + NH3 in the cytosol. L-Cysteine L-homocysteine-lyase (deaminating) (EC 4.1.99.1, 4.4.1.1, 4.4.1.28), encoded by smc02117. PROTEIN_ASSOCIATION:metC;KEGG_RID:R00782;PROTEIN_CLASS:4.1.99.1
- O-Acetyl-L-homoserine + H2S → H+ + Acetate + Homocysteine in the cytosol. O-Acetyl-L-homoserine acetate-lyase (adding methanethiol) (EC 2.5.1.49, 4.2.99.10), encoded by smc02217 or smc01809. PROTEIN_ASSOCIATION:(metZ or smc01809);KEGG_RID:R01287;PROTEIN_CLASS:4.2.99.10